# Cardiolipin Biosynthesis CL(i-15:0/i-16:0/20:0/20:0) (PW604247)

Organism: Bos taurus
Category: Metabolic
Propagated by homology from PW465505

## Description
Cardiolipin (CL) is an important component of the inner mitochondrial membrane where it constitutes about 20% of the total lipid composition. It is essential for the optimal function of numerous enzymes that are involved in mitochondrial energy metabolism (Wikipedia). Cardiolipin biosynthesis occurs mainly in the mitochondria, but there also exists an alternative synthesis route for CDP-diacylglycerol that takes place in the endoplasmic reticulum. This second route may supplement this pathway. All membrane-localized enzymes are coloured dark green in the image. First, dihydroxyacetone phosphate (or glycerone phosphate) from glycolysis is used by the cytosolic enzyme glycerol-3-phosphate dehydrogenase [NAD(+)] to synthesize sn-glycerol 3-phosphate. Second, the mitochondrial outer membrane enzyme glycerol-3-phosphate acyltransferase esterifies an acyl-group to the sn-1 position of sn-glycerol 3-phosphate to form 1-acyl-sn-glycerol 3-phosphate (lysophosphatidic acid or LPA). Third, the enzyme 1-acyl-sn-glycerol-3-phosphate acyltransferase converts LPA into phosphatidic acid (PA or 1,2-diacyl-sn-glycerol 3-phosphate) by esterifying an acyl-group to the sn-2 position of the glycerol backbone. PA is then transferred to the inner mitochondrial membrane to continue cardiolipin synthesis. Fourth, magnesium-dependent phosphatidate cytidylyltransferase catalyzes the conversion of PA into CDP-diacylglycerol. Fifth, CDP-diacylglycerol--glycerol-3-phosphate 3-phosphatidyltransferase synthesizes phosphatidylglycerophosphate (PGP). Sixth, phosphatidylglycerophosphatase and protein-tyrosine phosphatase dephosphorylates PGP to form phosphatidylglycerol (PG). Last, cardiolipin synthase catalyzes the synthesis of cardiolipin by transferring a phosphatidyl group from a second CDP-diacylglycerol to PG. It requires a divalent metal cation cofactor.

## Reactions among these elements
1. Dihydroxyacetone phosphate + NADH => Glycerol 3-phosphate + NAD; enzyme: Glycerol-3-phosphate dehydrogenase [NAD(+)], cytoplasmic (GPD1)
2. Isopentadecanoyl-CoA + Glycerol 3-phosphate => Coenzyme A + LysoPA(i-15:0/0:0); enzyme: Glycerol-3-phosphate acyltransferase

## Proteins
Glycerol-3-phosphate dehydrogenase [NAD(+)], cytoplasmic (GPD1, Q5EA88); Glycerol-3-phosphate dehydrogenase [NAD(+)], cytoplasmic (GPD1, Q2HJE6); Phosphatidate cytidylyltransferase 2 (CDS2, A0JNC1); CDP-diacylglycerol--glycerol-3-phosphate 3-phosphatidyltransferase, mitochondrial (PGS1, Q2KJ28); Glycerol-3-phosphate acyltransferase; 1-Acyl-sn-glycerol-3-phosphate acyltransferase epsilon; Phosphatidylglycerophosphatase and protein-tyrosine phosphatase 1; Cardiolipin synthase

## Genes in the diagram
GPAM, AGPAT4, PTPMT1, CRLS1

## Metabolites
CDP-DG(20:0/20:0); CDP-DG(i-15:0/i-16:0); Coenzyme A; Cytidine monophosphate; Cytidine triphosphate; Dihydroxyacetone phosphate; Glycerol 3-phosphate; Hydrogen Ion; Isohexadecanoyl-CoA; Isopentadecanoyl-CoA; LysoPA(i-15:0/0:0); NAD; NADH; PG(16:0/16:0); Phosphate; Pyrophosphate; Water